Fructose and mannose metabolism in Bifidobacterium animalis lactis DSM 10140
Subsystem of AGORA2 Bifidobacterium animalis lactis DSM 10140, a genome-scale metabolic model of Bifidobacterium animalis lactis DSM 10140, version 2.01. It holds 7 reactions and 7 genes.

reaction | equation | compartment | EC | gene rule | PMID
FBA2: D-Fructose 1-Phosphate D-Glyceraldehyde-3-Phosphate-Lyase | D-Fructose 1-phosphate <-> Dihydroxyacetone phosphate + D-Glyceraldehyde | cytosol | 4.1.2.13 | 555970.12.peg.130 | -
MAN1PT2: Mannose-1-Phosphate Guanylyltransferase (GDP) | GDP + H+ + D-Mannose 1-phosphate -> GDP-alpha-D-mannose(2-) + phosphate | cytosol | 2.7.7.22 | 555970.12.peg.305 | -
MAN6PI: Mannose-6-Phosphate Isomerase | D-Mannose 6-phosphate <-> D-Fructose 6-phosphate | cytosol | 5.3.1.8 | 555970.12.peg.466 | -
F6PE4PL: D-Fructose-6-phosphate D-erythrose-4-phosphate-lyase | D-Fructose 6-phosphate + phosphate -> Acetyl phosphate + D-Erythrose 4-phosphate + H2O | cytosol | 4.1.2.22 | 555970.12.peg.984 | -
MANA4: Alpha-galactosidase (EC 3.2.1.22) | H2O + mannotriose (beta-1,4) <-> D-Galactose + Melibiose | cytosol | 3.2.1.22 | 555970.12.peg.1540 or 555970.12.peg.1599 | -
XYLI2: xylose isomerase | D-glucose <-> D-Fructose | cytosol | 5.3.1.5 | 555970.12.peg.525 | -
HEX7: Hexokinase (D-Fructose:ATP) | ATP + D-Fructose -> ADP + D-Fructose 6-phosphate + H+ | cytosol | 2.7.1.1, 2.7.1.4 | - | -